One subsystem of The Consensus Genome-Scale Metabolic Model of Yeast (hongzhonglu/digital_cell_course), a genome-scale metabolic model of Saccharomyces cerevisiae S288C: 13 reactions and 15 genes.

reaction | equation | compartment | EC | gene rule | PMID
aspartate transaminase | 2-oxoglutarate + L-aspartate <=> L-glutamate + oxaloacetate | peroxisome | 2.6.1.1 | AAT2 [YLR027C] | 9288922
L-alanine transaminase | 2-oxoglutarate + L-alanine <=> L-glutamate + pyruvate | mitochondrion | 2.6.1.2 | ALT1 [YLR089C] | -
threo-3-hydroxy-L-aspartate ammonia-lyase | Threo-3-hydroxy-L-aspartate <=> ammonium + oxaloacetate | cytoplasm | 4.3.1.16 | SRY1 [YKL218C] | -
aspartate transaminase | 2-oxoglutarate + L-aspartate <=> L-glutamate + oxaloacetate | cytoplasm | 2.6.1.1 | AAT2 [YLR027C] | 1859361
glutamate decarboxylase | H+ + L-glutamate => CO2 + gamma-aminobutyrate | cytoplasm | 4.1.1.15 | GAD1 [YMR250W] | 11031268
4-aminobutyrate transaminase | 2-oxoglutarate + gamma-aminobutyrate => L-glutamate + succinic semialdehyde | cytoplasm | 2.6.1.19 | UGA1 [YGR019W] | 10590462
glutamine synthetase | ammonium + ATP + L-glutamate => ADP + H+ + L-glutamine + phosphate | cytoplasm | 6.3.1.2 | GLN1 [YPR035W] | 9611819
asparagine synthase (glutamine-hydrolysing) | ATP + H2O + L-aspartate + L-glutamine => AMP + diphosphate + H+ + L-asparagine + L-glutamate | cytoplasm | 6.3.5.4 | ASN2 [YGR124W] or ASN1 [YPR145W] | 9881155
L-asparaginase | H2O + L-asparagine => ammonium + L-aspartate | cytoplasm | 3.5.1.1 | ASP1 [YDR321W] | 8026756
glutamine-fructose-6-phosphate transaminase | D-fructose 6-phosphate + L-glutamine => alpha-D-glucosamine 6-phosphate + L-glutamate | cytoplasm | 2.6.1.16 | YMR084W or GFA1 [YKL104C] | 2656689
succinate-semialdehyde dehydrogenase (NADP) | H2O + NADP(+) + succinic semialdehyde => 2 H+ + NADPH + succinate | cytoplasm | 1.2.1.16 | UGA2 [YBR006W] | 11031268
Monoamide of a dicarboxylic acid amidohydrolase | H2O + 2-Oxoglutaramate <=> 2-oxoglutarate + ammonium | cytoplasm | 3.5.1.3 | NIT3 [YLR351C] | -
glutamate dehydrogenase (NADP) | 2-oxoglutarate + ammonium + H+ + NADPH => H2O + L-glutamate + NADP(+) | cytoplasm | 1.4.1.4 | GDH3 [YAL062W] or GDH1 [YOR375C] | -

Subsystem: Alanine, aspartate and glutamate metabolism